Glyoxylate and dicarboxylate metabolism - Pseudomonas putida H8234
KEGG pathway pput00630
Organism: Pseudomonas putida H8234 (Prokaryotes > Bacteria > other Gammaproteobacteria > Pseudomonas)
Genes are placed on KEGG's reference pathway by orthology. The organism may not use every step.
Class: Metabolism > Carbohydrate metabolism

Glyoxylate cycle (module M00012, complete in this genome)
1. Acetyl-CoA + Oxaloacetate <=> Citrate. Citrate + CoA <=> Acetyl-CoA + H2O + Oxaloacetate (R00351, EC 2.3.3.1, 2.3.3.5). Catalysed by citrate synthase: gltA (L483_23305); 2-methylcitrate synthase: L483_09435.
2. Citrate <=> cis-Aconitate. Citrate <=> cis-Aconitate + H2O (R01325, EC 4.2.1.3). Catalysed by aconitate hydratase 2 / 2-methylisocitrate dehydratase: L483_09455; aconitate hydratase A / 2-methylisocitrate dehydratase: L483_07805.
3. cis-Aconitate <=> Isocitrate. Isocitrate <=> cis-Aconitate + H2O (R01900, EC 4.2.1.3). Catalysed by aconitate hydratase 2 / 2-methylisocitrate dehydratase: L483_09455; aconitate hydratase A / 2-methylisocitrate dehydratase: L483_07805.
4. Isocitrate => Glyoxylate. Isocitrate <=> Succinate + Glyoxylate (R00479, EC 4.1.3.1). Catalysed by isocitrate/methylisocitrate lyase: L483_22920.
5. Acetyl-CoA + Glyoxylate <=> (S)-Malate. (S)-Malate + CoA <=> Acetyl-CoA + H2O + Glyoxylate (R00472, EC 2.3.3.9). Catalysed by malate synthase: L483_01820, L483_19615.
6. (S)-Malate <=> Oxaloacetate. (S)-Malate + NAD+ <=> Oxaloacetate + NADH + H+ (R00342, EC 1.1.1.37). Catalysed by malate dehydrogenase: L483_03370.

Further reactions
* Acetyl-CoA => Acetoacetyl-CoA. 2 Acetyl-CoA <=> CoA + Acetoacetyl-CoA (R00238, EC 2.3.1.9). Catalysed by acetyl-CoA C-acetyltransferase: L483_03045, L483_08875, L483_19645, L483_20040, L483_27675.
* (R)-3-Hydroxybutanoyl-CoA => Crotonoyl-CoA. (R)-3-Hydroxybutanoyl-CoA <=> Crotonoyl-CoA + H2O (R03027, EC 4.2.1.55). Catalysed by 3-hydroxybutyryl-CoA dehydratase: L483_24850.
* 2-Phosphoglycolate => Glycolate. 2-Phosphoglycolate + H2O <=> Glycolate + Orthophosphate (R01334, EC 3.1.3.18). Catalysed by phosphoglycolate phosphatase: L483_00110, L483_02120, L483_07055.
* Glycolate + Oxygen <=> Glyoxylate + Hydrogen peroxide (R00475, EC 1.1.3.15). Catalysed by glycolate dehydrogenase FAD-linked subunit: L483_19595; glycolate dehydrogenase FAD-binding subunit: glcE (L483_19600); glycolate dehydrogenase iron-sulfur subunit: glcF (L483_19605).
* Hydrogen peroxide => Oxygen. 2 Hydrogen peroxide <=> Oxygen + 2 H2O (R00009, EC 1.11.1.6). Catalysed by catalase: katE (L483_00215), L483_02475, L483_12615.
* Glycine => L-Serine. 5,10-Methylenetetrahydrofolate + Glycine + H2O <=> Tetrahydrofolate + L-Serine (R00945, EC 2.1.2.1). Catalysed by glycine hydroxymethyltransferase: glyA (L483_01640), glyA (L483_03410), glyA (L483_11005).
* Hydroxypyruvate => D-Glycerate. D-Glycerate + NAD+ <=> Hydroxypyruvate + NADH + H+ (R01388, EC 1.1.1.29, 1.1.1.81). Catalysed by glycerate dehydrogenase: L483_03870; glyoxylate/hydroxypyruvate/2-ketogluconate reductase: L483_27355.
* Hydroxypyruvate => D-Glycerate. D-Glycerate + NADP+ <=> Hydroxypyruvate + NADPH + H+ (R01392, EC 1.1.1.79, 1.1.1.81). Catalysed by glyoxylate/hydroxypyruvate/2-ketogluconate reductase: L483_27355.
* Glycine => Ammonia. Glycine + Tetrahydrofolate + NAD+ <=> 5,10-Methylenetetrahydrofolate + Ammonia + CO2 + NADH + H+ (R01221, EC 1.4.1.27). Catalysed by glycine cleavage system P protein (glycine dehydrogenase): L483_04810, L483_11000, L483_14460, L483_31130; dihydrolipoyl dehydrogenase: L483_16705, L483_23270, L483_24365, L483_31975; glycine cleavage system T protein (aminomethyltransferase): gcvT (L483_04800), gcvT (L483_14465), gcvT (L483_31140); glycine cleavage system H protein: L483_04815, L483_10995, L483_31135.
* Glyoxylate => 2-Hydroxy-3-oxopropanoate. 2 Glyoxylate <=> 2-Hydroxy-3-oxopropanoate + CO2 (R00013, EC 4.1.1.47). Catalysed by tartronate-semialdehyde synthase: L483_23800.
* Formate <=> CO2. Formate + NAD+ <=> H+ + CO2 + NADH (R00519, EC 1.17.1.9). Catalysed by formate dehydrogenase major subunit: L483_02570, L483_02575, L483_08720; formate dehydrogenase iron-sulfur subunit: L483_02580, L483_08715; formate dehydrogenase subunit delta: L483_08725; formate dehydrogenase subunit gamma: L483_02585, L483_08710.
* Glycolate <=> Glyoxylate. Glycolate + NADP+ <=> Glyoxylate + NADPH + H+ (R00465, EC 1.1.1.79). Catalysed by glyoxylate/hydroxypyruvate/2-ketogluconate reductase: L483_27355.
* Glycolate => Glyoxylate. Glycolate + Acceptor <=> Glyoxylate + Reduced acceptor (R00476, EC 1.1.99.14). Catalysed by glycolate dehydrogenase FAD-linked subunit: L483_19595; glycolate dehydrogenase FAD-binding subunit: glcE; glycolate dehydrogenase iron-sulfur subunit: glcF.
* Glycolate <=> Glyoxylate. Glycolate + NAD+ <=> Glyoxylate + NADH + H+ (R00717, EC 1.1.1.29). Catalysed by glycerate dehydrogenase: L483_03870.
* L-Glutamate => L-Glutamine. ATP + L-Glutamate + Ammonia <=> ADP + Orthophosphate + L-Glutamine (R00253, EC 6.3.1.2). Catalysed by glutamine synthetase: L483_08645, L483_16945, L483_17725, L483_19190, L483_24340, L483_24825, glnA (L483_30385), L483_31085, L483_31090, L483_31635.
* Hydroxypyruvate <=> 2-Hydroxy-3-oxopropanoate (R01394, EC 5.3.1.22). Catalysed by hydroxypyruvate isomerase: L483_23805.
* D-Glycerate <=> 2-Hydroxy-3-oxopropanoate. D-Glycerate + NAD+ <=> 2-Hydroxy-3-oxopropanoate + NADH + H+ (R01745, EC 1.1.1.60). Catalysed by 2-hydroxy-3-oxopropionate reductase: L483_23810.
* D-Glycerate <=> 2-Hydroxy-3-oxopropanoate. D-Glycerate + NADP+ <=> 2-Hydroxy-3-oxopropanoate + NADPH + H+ (R01747, EC 1.1.1.60). Catalysed by 2-hydroxy-3-oxopropionate reductase: L483_23810.
* D-Glycerate => 2-Phospho-D-glycerate. D-Glycerate + ATP <=> 2-Phospho-D-glycerate + ADP (R08572, EC 2.7.1.165). Catalysed by glycerate 2-kinase: L483_17585; glycerate 2-kinase: L483_23815.
* Acetate => Acetyl-CoA. ATP + Acetate + CoA <=> AMP + Diphosphate + Acetyl-CoA (R00235, EC 6.2.1.1). Catalysed by acetyl-CoA synthetase: L483_08865, L483_24510, L483_28065.
* 4-Hydroxy-2-oxoglutarate <=> Pyruvate + Glyoxylate (R00470, EC 4.1.3.42). Catalysed by 2-dehydro-3-deoxyphosphogluconate aldolase / (4S)-4-hydroxy-2-oxoglutarate aldolase: L483_04970.
* N-Formylderivatives => Formate. N-Formyl-L-glutamate + H2O <=> Formate + L-Glutamate (R00525, EC 3.5.1.68). Catalysed by N-formylglutamate deformylase: L483_30305.
* N-Formylderivatives => Formate. 10-Formyltetrahydrofolate + H2O <=> Formate + Tetrahydrofolate (R00944, EC 3.5.1.10). Catalysed by formyltetrahydrofolate deformylase: L483_01665, L483_16955, L483_19860, L483_26630.
* meso-Tartaric acid <=> 2-Hydroxy-3-oxosuccinate. meso-Tartaric acid + NAD+ <=> 2-Hydroxy-3-oxosuccinate + NADH + H+ (R02545, EC 1.1.1.93). Catalysed by tartrate dehydrogenase/decarboxylase / D-malate dehydrogenase: L483_19315.
* (R,R)-Tartaric acid <=> 2-Hydroxy-3-oxosuccinate. (R,R)-Tartaric acid + NAD+ <=> 2-Hydroxy-3-oxosuccinate + NADH + H+ (R06180, EC 1.1.1.93). Catalysed by tartrate dehydrogenase/decarboxylase / D-malate dehydrogenase: L483_19315.

Modules complete in this genome
* Glyoxylate cycle (M00012)
* Glycine cleavage system (M00621)
